Citrate cycle (TCA cycle) in Lactobacillus jensenii
Subsystem of KBase model GCF_001936235.1, a genome-scale metabolic model of Lactobacillus jensenii. It holds 4 reactions and 2 genes.
The model file names no subsystems; reactions are grouped by the subsystem or pathway that their identifiers have in BiGG, VMH, KEGG or MetaCyc, so a group may be only a fragment of its pathway.

reaction | equation | compartment | EC | gene rule | PMID
rxn00248_c0: (S)-malate:NAD+ oxidoreductase | NAD + L-Malate <=> NADH + Oxaloacetate + H+ | cytosol | 1.1.1.299, 1.1.1.37 | BUE77_RS04195 | -
rxn00799_c0: (S)-malate hydro-lyase (fumarate-forming) | L-Malate <=> H2O + Fumarate | cytosol | 4.2.1.2 | BUE77_RS04165 | -
rxn00285_c0: Succinate:CoA ligase (ADP-forming) | ATP + CoA + Succinate => ADP + Phosphate + Succinyl-CoA | cytosol | 6.2.1.5 | - | -
rxn00250_c0: Pyruvate:carbon-dioxide ligase (ADP-forming) | ATP + Pyruvate + H2CO3 => ADP + Phosphate + Oxaloacetate + H+ | cytosol | 6.4.1.1 | - | -

Genes: BUE77_RS04195, BUE77_RS04165